A KEGG organism pathway
Organism: Mixta gaviniae (Prokaryotes > Bacteria > Enterobacteria > Mixta)
Projected from a reference pathway through KEGG orthologs, so not all of it need apply to this organism.

## Reaction sequence 1
1. Acetyl-[acyl-carrier protein] + Malonyl-[acyl-carrier protein] => Acetoacetyl-[acp]. Acetyl-[acyl-carrier protein] + Malonyl-[acyl-carrier protein] <=> Acetoacetyl-[acp] + CO2 + Acyl-carrier protein (R04355, EC 2.3.1.179, 2.3.1.41). Catalysed by 3-oxoacyl-[acyl-carrier-protein] synthase I: C2E15_14680; 3-oxoacyl-[acyl-carrier-protein] synthase II: C2E15_08325.
2. Acetoacetyl-[acp] => (3R)-3-Hydroxybutanoyl-[acyl-carrier protein]. (3R)-3-Hydroxybutanoyl-[acyl-carrier protein] + NADP+ <=> Acetoacetyl-[acp] + NADPH + H+ (R04533, EC 1.1.1.100). Catalysed by 3-oxoacyl-[acyl-carrier protein] reductase: C2E15_08315.
3. (3R)-3-Hydroxybutanoyl-[acyl-carrier protein] => But-2-enoyl-[acyl-carrier protein]. (3R)-3-Hydroxybutanoyl-[acyl-carrier protein] <=> But-2-enoyl-[acyl-carrier protein] + H2O (R04428, EC 4.2.1.59). Catalysed by 3-hydroxyacyl-[acyl-carrier protein] dehydratase / trans-2-decenoyl-[acyl-carrier protein] isomerase: C2E15_07815; 3-hydroxyacyl-[acyl-carrier-protein] dehydratase: fabZ (C2E15_04795).
4. But-2-enoyl-[acyl-carrier protein] => Butyryl-[acp]. Butyryl-[acp] + NAD+ <=> But-2-enoyl-[acyl-carrier protein] + NADH + H+ (R04429, EC 1.3.1.9). Catalysed by enoyl-[acyl-carrier protein] reductase I: C2E15_11115. Alternatively: Butyryl-[acp] + NADP+ <=> But-2-enoyl-[acyl-carrier protein] + NADPH + H+ (R04430, EC 1.3.1.10). Catalysed by enoyl-[acyl-carrier protein] reductase I: C2E15_11115.
5. Butyryl-[acp] + Malonyl-[acyl-carrier protein] => 3-Oxohexanoyl-[acp]. Butyryl-[acp] + Malonyl-[acyl-carrier protein] <=> 3-Oxohexanoyl-[acp] + CO2 + Acyl-carrier protein (R04952, EC 2.3.1.179, 2.3.1.41). Catalysed by 3-oxoacyl-[acyl-carrier-protein] synthase I: C2E15_14680; 3-oxoacyl-[acyl-carrier-protein] synthase II: C2E15_08325.
6. 3-Oxohexanoyl-[acp] => (3R)-3-Hydroxyhexanoyl-[acyl-carrier protein]. (3R)-3-Hydroxyhexanoyl-[acyl-carrier protein] + NADP+ <=> 3-Oxohexanoyl-[acp] + NADPH + H+ (R04953, EC 1.1.1.100). Catalysed by 3-oxoacyl-[acyl-carrier protein] reductase: C2E15_08315.
7. (3R)-3-Hydroxyhexanoyl-[acyl-carrier protein] => trans-Hex-2-enoyl-[acp]. (3R)-3-Hydroxyhexanoyl-[acyl-carrier protein] <=> trans-Hex-2-enoyl-[acp] + H2O (R04954, EC 4.2.1.59). Catalysed by 3-hydroxyacyl-[acyl-carrier protein] dehydratase / trans-2-decenoyl-[acyl-carrier protein] isomerase: C2E15_07815; 3-hydroxyacyl-[acyl-carrier-protein] dehydratase: fabZ.
8. trans-Hex-2-enoyl-[acp] => Hexanoyl-[acp]. Hexanoyl-[acp] + NAD+ <=> trans-Hex-2-enoyl-[acp] + NADH + H+ (R04955, EC 1.3.1.9). Catalysed by enoyl-[acyl-carrier protein] reductase I: C2E15_11115. Alternatively: Hexanoyl-[acp] + NADP+ <=> trans-Hex-2-enoyl-[acp] + NADPH + H+ (R04956, EC 1.3.1.10). Catalysed by enoyl-[acyl-carrier protein] reductase I: C2E15_11115.
9. Hexanoyl-[acp] + Malonyl-[acyl-carrier protein] => 3-Oxooctanoyl-[acp]. Hexanoyl-[acp] + Malonyl-[acyl-carrier protein] <=> 3-Oxooctanoyl-[acp] + CO2 + Acyl-carrier protein (R04957, EC 2.3.1.179, 2.3.1.41). Catalysed by 3-oxoacyl-[acyl-carrier-protein] synthase I: C2E15_14680; 3-oxoacyl-[acyl-carrier-protein] synthase II: C2E15_08325.
10. 3-Oxooctanoyl-[acp] => (3R)-3-Hydroxyoctanoyl-[acyl-carrier protein]. (3R)-3-Hydroxyoctanoyl-[acyl-carrier protein] + NADP+ <=> 3-Oxooctanoyl-[acp] + NADPH + H+ (R04536, EC 1.1.1.100). Catalysed by 3-oxoacyl-[acyl-carrier protein] reductase: C2E15_08315.
11. (3R)-3-Hydroxyoctanoyl-[acyl-carrier protein] => trans-Oct-2-enoyl-[acp]. (3R)-3-Hydroxyoctanoyl-[acyl-carrier protein] <=> trans-Oct-2-enoyl-[acp] + H2O (R04537, EC 4.2.1.59). Catalysed by 3-hydroxyacyl-[acyl-carrier protein] dehydratase / trans-2-decenoyl-[acyl-carrier protein] isomerase: C2E15_07815; 3-hydroxyacyl-[acyl-carrier-protein] dehydratase: fabZ.
12. trans-Oct-2-enoyl-[acp] => Octanoyl-[acp]. Octanoyl-[acp] + NAD+ <=> trans-Oct-2-enoyl-[acp] + NADH + H+ (R04958, EC 1.3.1.9). Catalysed by enoyl-[acyl-carrier protein] reductase I: C2E15_11115. Alternatively: Octanoyl-[acp] + NADP+ <=> trans-Oct-2-enoyl-[acp] + NADPH + H+ (R04959, EC 1.3.1.10). Catalysed by enoyl-[acyl-carrier protein] reductase I: C2E15_11115.
13. Octanoyl-[acp] + Malonyl-[acyl-carrier protein] => 3-Oxodecanoyl-[acp]. Octanoyl-[acp] + Malonyl-[acyl-carrier protein] <=> 3-Oxodecanoyl-[acp] + CO2 + Acyl-carrier protein (R04960, EC 2.3.1.179, 2.3.1.41). Catalysed by 3-oxoacyl-[acyl-carrier-protein] synthase I: C2E15_14680; 3-oxoacyl-[acyl-carrier-protein] synthase II: C2E15_08325.
14. 3-Oxodecanoyl-[acp] => (3R)-3-Hydroxydecanoyl-[acyl-carrier protein]. (3R)-3-Hydroxydecanoyl-[acyl-carrier protein] + NADP+ <=> 3-Oxodecanoyl-[acp] + NADPH (R04534, EC 1.1.1.100). Catalysed by 3-oxoacyl-[acyl-carrier protein] reductase: C2E15_08315.
15. (3R)-3-Hydroxydecanoyl-[acyl-carrier protein] => trans-Dec-2-enoyl-[acp]. (3R)-3-Hydroxydecanoyl-[acyl-carrier protein] <=> trans-Dec-2-enoyl-[acp] + H2O (R04535, EC 4.2.1.59). Catalysed by 3-hydroxyacyl-[acyl-carrier protein] dehydratase / trans-2-decenoyl-[acyl-carrier protein] isomerase: C2E15_07815; 3-hydroxyacyl-[acyl-carrier-protein] dehydratase: fabZ.
16. trans-Dec-2-enoyl-[acp] => Decanoyl-[acp]. Decanoyl-[acp] + NAD+ <=> trans-Dec-2-enoyl-[acp] + NADH + H+ (R04961, EC 1.3.1.9). Catalysed by enoyl-[acyl-carrier protein] reductase I: C2E15_11115. Alternatively: Decanoyl-[acp] + NADP+ <=> trans-Dec-2-enoyl-[acp] + NADPH + H+ (R04962, EC 1.3.1.10). Catalysed by enoyl-[acyl-carrier protein] reductase I: C2E15_11115.
17. Decanoyl-[acp] + Malonyl-[acyl-carrier protein] => 3-Oxododecanoyl-[acp]. Decanoyl-[acp] + Malonyl-[acyl-carrier protein] <=> 3-Oxododecanoyl-[acp] + CO2 + Acyl-carrier protein (R04963, EC 2.3.1.179, 2.3.1.41). Catalysed by 3-oxoacyl-[acyl-carrier-protein] synthase I: C2E15_14680; 3-oxoacyl-[acyl-carrier-protein] synthase II: C2E15_08325.
18. 3-Oxododecanoyl-[acp] => (3R)-3-Hydroxydodecanoyl-[acyl-carrier protein]. (3R)-3-Hydroxydodecanoyl-[acyl-carrier protein] + NADP+ <=> 3-Oxododecanoyl-[acp] + NADPH + H+ (R04964, EC 1.1.1.100). Catalysed by 3-oxoacyl-[acyl-carrier protein] reductase: C2E15_08315.
19. (3R)-3-Hydroxydodecanoyl-[acyl-carrier protein] => trans-Dodec-2-enoyl-[acp]. (3R)-3-Hydroxydodecanoyl-[acyl-carrier protein] <=> trans-Dodec-2-enoyl-[acp] + H2O (R04965, EC 4.2.1.59). Catalysed by 3-hydroxyacyl-[acyl-carrier protein] dehydratase / trans-2-decenoyl-[acyl-carrier protein] isomerase: C2E15_07815; 3-hydroxyacyl-[acyl-carrier-protein] dehydratase: fabZ.
20. trans-Dodec-2-enoyl-[acp] => Dodecanoyl-[acyl-carrier protein]. Dodecanoyl-[acyl-carrier protein] + NAD+ <=> trans-Dodec-2-enoyl-[acp] + NADH + H+ (R04724, EC 1.3.1.9). Catalysed by enoyl-[acyl-carrier protein] reductase I: C2E15_11115. Alternatively: Dodecanoyl-[acyl-carrier protein] + NADP+ <=> trans-Dodec-2-enoyl-[acp] + NADPH + H+ (R04725, EC 1.3.1.10). Catalysed by enoyl-[acyl-carrier protein] reductase I: C2E15_11115.
21. Dodecanoyl-[acyl-carrier protein] + Malonyl-[acyl-carrier protein] => 3-Oxotetradecanoyl-[acp]. Dodecanoyl-[acyl-carrier protein] + Malonyl-[acyl-carrier protein] <=> 3-Oxotetradecanoyl-[acp] + CO2 + Acyl-carrier protein (R04726, EC 2.3.1.179, 2.3.1.41). Catalysed by 3-oxoacyl-[acyl-carrier-protein] synthase I: C2E15_14680; 3-oxoacyl-[acyl-carrier-protein] synthase II: C2E15_08325.
22. 3-Oxotetradecanoyl-[acp] => (3R)-3-Hydroxytetradecanoyl-[acyl-carrier protein]. (3R)-3-Hydroxytetradecanoyl-[acyl-carrier protein] + NADP+ <=> 3-Oxotetradecanoyl-[acp] + NADPH + H+ (R04566, EC 1.1.1.100). Catalysed by 3-oxoacyl-[acyl-carrier protein] reductase: C2E15_08315.
23. (3R)-3-Hydroxytetradecanoyl-[acyl-carrier protein] => trans-Tetradec-2-enoyl-[acp]. (3R)-3-Hydroxytetradecanoyl-[acyl-carrier protein] <=> trans-Tetradec-2-enoyl-[acp] + H2O (R04568, EC 4.2.1.59). Catalysed by 3-hydroxyacyl-[acyl-carrier protein] dehydratase / trans-2-decenoyl-[acyl-carrier protein] isomerase: C2E15_07815; 3-hydroxyacyl-[acyl-carrier-protein] dehydratase: fabZ.
24. trans-Tetradec-2-enoyl-[acp] => Tetradecanoyl-[acp]. Tetradecanoyl-[acp] + NAD+ <=> trans-Tetradec-2-enoyl-[acp] + NADH + H+ (R04966, EC 1.3.1.9). Catalysed by enoyl-[acyl-carrier protein] reductase I: C2E15_11115. Alternatively: Tetradecanoyl-[acp] + NADP+ <=> trans-Tetradec-2-enoyl-[acp] + NADPH + H+ (R04967, EC 1.3.1.10). Catalysed by enoyl-[acyl-carrier protein] reductase I: C2E15_11115.
25. Tetradecanoyl-[acp] + Malonyl-[acyl-carrier protein] => 3-Oxohexadecanoyl-[acp]. Tetradecanoyl-[acp] + Malonyl-[acyl-carrier protein] <=> 3-Oxohexadecanoyl-[acp] + CO2 + Acyl-carrier protein (R04968, EC 2.3.1.179, 2.3.1.41). Catalysed by 3-oxoacyl-[acyl-carrier-protein] synthase I: C2E15_14680; 3-oxoacyl-[acyl-carrier-protein] synthase II: C2E15_08325.
26. 3-Oxohexadecanoyl-[acp] => (3R)-3-Hydroxypalmitoyl-[acyl-carrier protein]. (3R)-3-Hydroxypalmitoyl-[acyl-carrier protein] + NADP+ <=> 3-Oxohexadecanoyl-[acp] + NADPH + H+ (R04543, EC 1.1.1.100). Catalysed by 3-oxoacyl-[acyl-carrier protein] reductase: C2E15_08315.
27. (3R)-3-Hydroxypalmitoyl-[acyl-carrier protein] => trans-Hexadec-2-enoyl-[acp]. (3R)-3-Hydroxypalmitoyl-[acyl-carrier protein] <=> trans-Hexadec-2-enoyl-[acp] + H2O (R04544, EC 4.2.1.59). Catalysed by 3-hydroxyacyl-[acyl-carrier protein] dehydratase / trans-2-decenoyl-[acyl-carrier protein] isomerase: C2E15_07815; 3-hydroxyacyl-[acyl-carrier-protein] dehydratase: fabZ.
28. trans-Hexadec-2-enoyl-[acp] => Hexadecanoyl-[acp]. Hexadecanoyl-[acp] + NAD+ <=> trans-Hexadec-2-enoyl-[acp] + NADH + H+ (R04969, EC 1.3.1.9). Catalysed by enoyl-[acyl-carrier protein] reductase I: C2E15_11115. Alternatively: Hexadecanoyl-[acp] + NADP+ <=> trans-Hexadec-2-enoyl-[acp] + NADPH + H+ (R04970, EC 1.3.1.10). Catalysed by enoyl-[acyl-carrier protein] reductase I: C2E15_11115.

## Reaction sequence 2 (genes listed for only part of it)
1. Palmitoyl-CoA => trans-Hexadec-2-enoyl-CoA. Palmitoyl-CoA + FAD <=> trans-Hexadec-2-enoyl-CoA + FADH2 (R01279, EC 1.3.99.-). Catalysed by acyl-CoA dehydrogenase: fadE (C2E15_05135).
2. trans-Hexadec-2-enoyl-CoA <=> (S)-3-Hydroxyhexadecanoyl-CoA. (S)-3-Hydroxyhexadecanoyl-CoA <=> trans-Hexadec-2-enoyl-CoA + H2O (R04738, EC 4.2.1.17). Catalysed by 3-hydroxyacyl-CoA dehydrogenase / enoyl-CoA hydratase / 3-hydroxybutyryl-CoA epimerase: fadJ (C2E15_14730); 3-hydroxyacyl-CoA dehydrogenase / enoyl-CoA hydratase / 3-hydroxybutyryl-CoA epimerase / enoyl-CoA isomerase: C2E15_20065.
3. (S)-3-Hydroxyhexadecanoyl-CoA <=> 3-Oxopalmitoyl-CoA. (S)-3-Hydroxyhexadecanoyl-CoA + NAD+ <=> 3-Oxopalmitoyl-CoA + NADH + H+ (R04737, EC 1.1.1.35). Catalysed by 3-hydroxyacyl-CoA dehydrogenase / enoyl-CoA hydratase / 3-hydroxybutyryl-CoA epimerase: fadJ; 3-hydroxyacyl-CoA dehydrogenase / enoyl-CoA hydratase / 3-hydroxybutyryl-CoA epimerase / enoyl-CoA isomerase: C2E15_20065.
4. 3-Oxopalmitoyl-CoA <=> Tetradecanoyl-CoA + Acetyl-CoA. Tetradecanoyl-CoA + Acetyl-CoA <=> CoA + 3-Oxopalmitoyl-CoA (R03991, EC 2.3.1.16). Catalysed by acetyl-CoA acyltransferase: fadI (C2E15_14735), C2E15_20070.
5. Tetradecanoyl-CoA => trans-Tetradec-2-enoyl-CoA. Tetradecanoyl-CoA + FAD <=> trans-Tetradec-2-enoyl-CoA + FADH2 (R03990, EC 1.3.99.-). Catalysed by acyl-CoA dehydrogenase: fadE.
6. trans-Tetradec-2-enoyl-CoA <=> (S)-3-Hydroxytetradecanoyl-CoA. (S)-3-Hydroxytetradecanoyl-CoA <=> trans-Tetradec-2-enoyl-CoA + H2O (R04740, EC 4.2.1.17). Catalysed by 3-hydroxyacyl-CoA dehydrogenase / enoyl-CoA hydratase / 3-hydroxybutyryl-CoA epimerase: fadJ; 3-hydroxyacyl-CoA dehydrogenase / enoyl-CoA hydratase / 3-hydroxybutyryl-CoA epimerase / enoyl-CoA isomerase: C2E15_20065.
7. (S)-3-Hydroxytetradecanoyl-CoA <=> 3-Oxotetradecanoyl-CoA. (S)-3-Hydroxytetradecanoyl-CoA + NAD+ <=> 3-Oxotetradecanoyl-CoA + NADH (R04739, EC 1.1.1.35). Catalysed by 3-hydroxyacyl-CoA dehydrogenase / enoyl-CoA hydratase / 3-hydroxybutyryl-CoA epimerase: fadJ; 3-hydroxyacyl-CoA dehydrogenase / enoyl-CoA hydratase / 3-hydroxybutyryl-CoA epimerase / enoyl-CoA isomerase: C2E15_20065.
8. 3-Oxotetradecanoyl-CoA <=> Lauroyl-CoA + Acetyl-CoA. Lauroyl-CoA + Acetyl-CoA <=> CoA + 3-Oxotetradecanoyl-CoA (R03858, EC 2.3.1.16). Catalysed by acetyl-CoA acyltransferase: fadI, C2E15_20070.
9. Lauroyl-CoA => 2-trans-Dodecenoyl-CoA. Lauroyl-CoA + FAD <=> 2-trans-Dodecenoyl-CoA + FADH2 (R03857, EC 1.3.99.-). Catalysed by acyl-CoA dehydrogenase: fadE.
10. 2-trans-Dodecenoyl-CoA <=> (S)-3-Hydroxydodecanoyl-CoA. (S)-3-Hydroxydodecanoyl-CoA <=> 2-trans-Dodecenoyl-CoA + H2O (R04170, EC 4.2.1.17). Catalysed by 3-hydroxyacyl-CoA dehydrogenase / enoyl-CoA hydratase / 3-hydroxybutyryl-CoA epimerase: fadJ; 3-hydroxyacyl-CoA dehydrogenase / enoyl-CoA hydratase / 3-hydroxybutyryl-CoA epimerase / enoyl-CoA isomerase: C2E15_20065.
11. (S)-3-Hydroxydodecanoyl-CoA <=> 3-Oxododecanoyl-CoA. (S)-3-Hydroxydodecanoyl-CoA + NAD+ <=> 3-Oxododecanoyl-CoA + NADH + H+ (R04741, EC 1.1.1.35). Catalysed by 3-hydroxyacyl-CoA dehydrogenase / enoyl-CoA hydratase / 3-hydroxybutyryl-CoA epimerase: fadJ; 3-hydroxyacyl-CoA dehydrogenase / enoyl-CoA hydratase / 3-hydroxybutyryl-CoA epimerase / enoyl-CoA isomerase: C2E15_20065.
12. 3-Oxododecanoyl-CoA <=> Decanoyl-CoA + Acetyl-CoA. Decanoyl-CoA + Acetyl-CoA <=> CoA + 3-Oxododecanoyl-CoA (R04742, EC 2.3.1.16). Catalysed by acetyl-CoA acyltransferase: fadI, C2E15_20070.
13. Decanoyl-CoA => trans-Dec-2-enoyl-CoA. Decanoyl-CoA + FAD <=> trans-Dec-2-enoyl-CoA + FADH2 (R04754, EC 1.3.99.-). Catalysed by acyl-CoA dehydrogenase: fadE.
14. trans-Dec-2-enoyl-CoA <=> (S)-Hydroxydecanoyl-CoA. (S)-Hydroxydecanoyl-CoA <=> trans-Dec-2-enoyl-CoA + H2O (R04744, EC 4.2.1.17). Catalysed by 3-hydroxyacyl-CoA dehydrogenase / enoyl-CoA hydratase / 3-hydroxybutyryl-CoA epimerase: fadJ; 3-hydroxyacyl-CoA dehydrogenase / enoyl-CoA hydratase / 3-hydroxybutyryl-CoA epimerase / enoyl-CoA isomerase: C2E15_20065.
15. (S)-Hydroxydecanoyl-CoA <=> 3-Oxodecanoyl-CoA. Reaction R04743. No gene is listed for this step.
16. 3-Oxodecanoyl-CoA <=> Octanoyl-CoA + Acetyl-CoA. Octanoyl-CoA + Acetyl-CoA <=> CoA + 3-Oxodecanoyl-CoA (R03778, EC 2.3.1.16). Catalysed by acetyl-CoA acyltransferase: fadI, C2E15_20070.
17. Octanoyl-CoA => trans-Oct-2-enoyl-CoA. Octanoyl-CoA + FAD <=> trans-Oct-2-enoyl-CoA + FADH2 (R03777, EC 1.3.99.-). Catalysed by acyl-CoA dehydrogenase: fadE.
18. trans-Oct-2-enoyl-CoA <=> (S)-3-Hydroxyoctanoyl-CoA. (S)-3-Hydroxyoctanoyl-CoA <=> trans-Oct-2-enoyl-CoA + H2O (R04746, EC 4.2.1.17). Catalysed by 3-hydroxyacyl-CoA dehydrogenase / enoyl-CoA hydratase / 3-hydroxybutyryl-CoA epimerase: fadJ; 3-hydroxyacyl-CoA dehydrogenase / enoyl-CoA hydratase / 3-hydroxybutyryl-CoA epimerase / enoyl-CoA isomerase: C2E15_20065.
19. (S)-3-Hydroxyoctanoyl-CoA <=> 3-Oxooctanoyl-CoA. (S)-3-Hydroxyoctanoyl-CoA + NAD+ <=> 3-Oxooctanoyl-CoA + NADH + H+ (R04745, EC 1.1.1.35). Catalysed by 3-hydroxyacyl-CoA dehydrogenase / enoyl-CoA hydratase / 3-hydroxybutyryl-CoA epimerase: fadJ; 3-hydroxyacyl-CoA dehydrogenase / enoyl-CoA hydratase / 3-hydroxybutyryl-CoA epimerase / enoyl-CoA isomerase: C2E15_20065.
20. 3-Oxooctanoyl-CoA <=> Hexanoyl-CoA + Acetyl-CoA. Hexanoyl-CoA + Acetyl-CoA <=> CoA + 3-Oxooctanoyl-CoA (R04747, EC 2.3.1.16). Catalysed by acetyl-CoA acyltransferase: fadI, C2E15_20070.
21. Hexanoyl-CoA => trans-Hex-2-enoyl-CoA. Hexanoyl-CoA + FAD <=> trans-Hex-2-enoyl-CoA + FADH2 (R04751, EC 1.3.99.-). Catalysed by acyl-CoA dehydrogenase: fadE.
22. trans-Hex-2-enoyl-CoA <=> (S)-Hydroxyhexanoyl-CoA. (S)-Hydroxyhexanoyl-CoA <=> trans-Hex-2-enoyl-CoA + H2O (R04749, EC 4.2.1.17). Catalysed by 3-hydroxyacyl-CoA dehydrogenase / enoyl-CoA hydratase / 3-hydroxybutyryl-CoA epimerase: fadJ; 3-hydroxyacyl-CoA dehydrogenase / enoyl-CoA hydratase / 3-hydroxybutyryl-CoA epimerase / enoyl-CoA isomerase: C2E15_20065.
23. (S)-Hydroxyhexanoyl-CoA <=> 3-Oxohexanoyl-CoA. (S)-Hydroxyhexanoyl-CoA + NAD+ <=> 3-Oxohexanoyl-CoA + NADH + H+ (R04748, EC 1.1.1.35). Catalysed by 3-hydroxyacyl-CoA dehydrogenase / enoyl-CoA hydratase / 3-hydroxybutyryl-CoA epimerase: fadJ; 3-hydroxyacyl-CoA dehydrogenase / enoyl-CoA hydratase / 3-hydroxybutyryl-CoA epimerase / enoyl-CoA isomerase: C2E15_20065.
24. 3-Oxohexanoyl-CoA <=> Butanoyl-CoA + Acetyl-CoA. Acetyl-CoA + Butanoyl-CoA <=> CoA + 3-Oxohexanoyl-CoA (R01177, EC 2.3.1.16). Catalysed by acetyl-CoA acyltransferase: fadI, C2E15_20070.
25. Butanoyl-CoA <=> Crotonoyl-CoA. Butanoyl-CoA + FAD <=> FADH2 + Crotonoyl-CoA (R01175, EC 1.3.99.-). Catalysed by acyl-CoA dehydrogenase: fadE.
26. Crotonoyl-CoA <=> (S)-3-Hydroxybutanoyl-CoA. (S)-3-Hydroxybutanoyl-CoA <=> Crotonoyl-CoA + H2O (R03026, EC 4.2.1.17). Catalysed by 3-hydroxyacyl-CoA dehydrogenase / enoyl-CoA hydratase / 3-hydroxybutyryl-CoA epimerase: fadJ; 3-hydroxyacyl-CoA dehydrogenase / enoyl-CoA hydratase / 3-hydroxybutyryl-CoA epimerase / enoyl-CoA isomerase: C2E15_20065.
27. (S)-3-Hydroxybutanoyl-CoA <=> Acetoacetyl-CoA. (S)-3-Hydroxybutanoyl-CoA + NAD+ <=> Acetoacetyl-CoA + NADH + H+ (R01975, EC 1.1.1.35). Catalysed by 3-hydroxyacyl-CoA dehydrogenase / enoyl-CoA hydratase / 3-hydroxybutyryl-CoA epimerase: fadJ; 3-hydroxyacyl-CoA dehydrogenase / enoyl-CoA hydratase / 3-hydroxybutyryl-CoA epimerase / enoyl-CoA isomerase: C2E15_20065.
28. Acetoacetyl-CoA <=> Acetyl-CoA. 2 Acetyl-CoA <=> CoA + Acetoacetyl-CoA (R00238, EC 2.3.1.16). Catalysed by acetyl-CoA acyltransferase: fadI, C2E15_20070.

## Reaction sequence 3 (genes listed for only part of it)
1. Acetyl-CoA => Malonyl-CoA. ATP + Acetyl-CoA + HCO3- <=> ADP + Orthophosphate + Malonyl-CoA (R00742, EC 6.4.1.2). Catalysed by acetyl-CoA carboxylase, biotin carboxylase subunit: accC (C2E15_02365); acetyl-CoA carboxylase carboxyl transferase subunit alpha: C2E15_04820; acetyl-CoA carboxylase carboxyl transferase subunit beta: C2E15_14625; acetyl-CoA carboxylase biotin carboxyl carrier protein: C2E15_02370.
2. Malonyl-CoA => Malonyl-[acyl-carrier protein]. Malonyl-CoA + Acyl-carrier protein <=> CoA + Malonyl-[acyl-carrier protein] (R01626, EC 2.3.1.39). Catalysed by [acyl-carrier-protein] S-malonyltransferase: fabD (C2E15_08310).
3. From the substrate of step 1: Acetyl-CoA => Acetyl-[acyl-carrier protein]. Reaction R01624. No gene is listed for this step.
4. Acetyl-[acyl-carrier protein] + Malonyl-[acyl-carrier protein] => Acetoacetyl-[acp]. Reaction R04355 (C2E15_14680, C2E15_08325), as in step 1 of reaction sequence 1.
Alternative to steps 3-4: Acetyl-CoA + Malonyl-[acyl-carrier protein] => Acetoacetyl-[acp]. Acetyl-CoA + Malonyl-[acyl-carrier protein] <=> Acetoacetyl-[acp] + CoA + CO2 (R10707, EC 2.3.1.180). Catalysed by 3-oxoacyl-[acyl-carrier-protein] synthase III: C2E15_08305.

## Further reactions
Hexadecanoic acid => Palmitoyl-CoA. ATP + Hexadecanoic acid + CoA <=> AMP + Palmitoyl-CoA + Diphosphate (R01280, EC 6.2.1.3). Catalysed by long-chain-fatty-acid---CoA ligase: C2E15_05080, C2E15_11810.
Hexadecanoyl-[acp] => 3-Oxostearoyl-[acp]. Hexadecanoyl-[acp] + Malonyl-[acyl-carrier protein] <=> 3-Oxostearoyl-[acp] + Acyl-carrier protein + CO2 (R07762, EC 2.3.1.179, 2.3.1.41). Catalysed by 3-oxoacyl-[acyl-carrier-protein] synthase I: C2E15_14680; 3-oxoacyl-[acyl-carrier-protein] synthase II: C2E15_08325.
3-Oxostearoyl-[acp] => (3R)-3-Hydroxyoctadecanoyl-[acyl-carrier protein]. 3-Oxostearoyl-[acp] + NADPH + H+ <=> (3R)-3-Hydroxyoctadecanoyl-[acyl-carrier protein] + NADP+ (R07763, EC 1.1.1.100). Catalysed by 3-oxoacyl-[acyl-carrier protein] reductase: C2E15_08315.
(3R)-3-Hydroxyoctadecanoyl-[acyl-carrier protein] => (2E)-Octadecenoyl-[acp]. (3R)-3-Hydroxyoctadecanoyl-[acyl-carrier protein] <=> (2E)-Octadecenoyl-[acp] + H2O (R07764, EC 2.3.1.-, 4.2.1.-). Catalysed by 3-hydroxyacyl-[acyl-carrier-protein] dehydratase: fabZ.
(2E)-Octadecenoyl-[acp] => Octadecanoyl-[acyl-carrier protein]. (2E)-Octadecenoyl-[acp] + NADH + H+ <=> Octadecanoyl-[acyl-carrier protein] + NAD+ (R07765, EC 1.3.1.9). Catalysed by enoyl-[acyl-carrier protein] reductase I: C2E15_11115.

The pathway described above: Fatty acid metabolism - Mixta gaviniae
KEGG pathway pgz01212
Class: Pathway map

## Modules complete in this genome
beta-Oxidation, acyl-CoA synthesis (M00086)
Fatty acid biosynthesis, initiation (M00082)
Fatty acid biosynthesis, elongation (M00083)
beta-Oxidation (M00087)
